One subsystem of Achromobacter xylosoxidans GCA_034424905.1 (cristalzucsd/Achromobacter_xylosoxidans), a genome-scale metabolic model of Achromobacter xylosoxidans: 39 reactions and 32 genes.
The model file names no subsystems; reactions are grouped by the subsystem or pathway that their identifiers have in BiGG, VMH, KEGG or MetaCyc, so a group may be only a fragment of its pathway.

1. Glucosyltransferase I (LPS core synthesis)
   Inner core oligosaccharide lipid A (E coli) + UDPglucose -> H+ + Glucosyl-inner core oligosaccharide lipid A + UDP  (cytoplasm)
   Genes: G_MDZ5627460__46__1 [MDZ5627460.1]

2. Glucosyltransferase III (LPS core synthesis)
   Glucosyl-galactosyl-glucosyl-inner core oligosaccharide lipid A + UDPglucose -> H+ + Glucosyl-glucosyl-galactosyl-glucosyl-inner core oligosaccharide lipid A + UDP  (cytoplasm)
   Genes: G_MDZ5627458__46__1 [MDZ5627458.1]

3. Heptosyltransferase IV (LPS core synthesis), EC 2.4.1.56
   ADP-L-glycero-D-manno-heptose + Glucosyl-glucosyl-galactosyl-glucosyl-inner core oligosaccharide lipid A -> H+ + ADP + Core oligosaccharide lipid A  (cytoplasm)
   Genes: G_MDZ5625625__46__1 [MDZ5625625.1]

4. Core oligosaccharide lipid A transport via ABC system (periplasm)
   ATP [cytoplasm] + H2O [cytoplasm] + Core oligosaccharide lipid A [cytoplasm] -> H+ [cytoplasm] + ADP [cytoplasm] + Phosphate [cytoplasm] + Core oligosaccharide lipid A [periplasm]
   Genes: G_MDZ5627451__46__1 [MDZ5627451.1]

5. Core oligosaccharide lipid A transport via ABC system (periplasm to extracellular)
   ATP [cytoplasm] + Core oligosaccharide lipid A [periplasm] + H2O [cytoplasm] -> H+ [cytoplasm] + ADP [cytoplasm] + Phosphate [cytoplasm] + Core oligosaccharide lipid A [extracellular]
   Genes: (G_MDZ5626509__46__1 [MDZ5626509.1] or G_MDZ5626509__46__1 [MDZ5626509.1]) and G_MDZ5626406__46__1 [MDZ5626406.1] and G_MDZ5626407__46__1 [MDZ5626407.1] and G_MDZ5625308__46__1 [MDZ5625308.1] and G_MDZ5629013__46__1 [MDZ5629013.1] and G_MDZ5626408__46__1 [MDZ5626408.1] and G_MDZ5623799__46__1 [MDZ5623799.1]

6. Core oligosaccharide lipid A:hexadecanoate transferase (n-C16:0) (extracellular membrane)
   H+ + Core oligosaccharide lipid A + Hexadecanoate (n-C16:0) -> Hepta-acylated core oligosaccharide lipid A (E. coli) + H2O  (extracellular)
   Genes: G_MDZ5627369__46__1 [MDZ5627369.1]

7. Enterobacterial common antigen transferase (flippase, cytoplasm to periplasm)
   Undecaprenyl-diphospho N-acetylglucosamine-N-acetylmannosaminuronate-N-acetamido-4,6-dideoxy-D-galactose [cytoplasm] -> Undecaprenyl-diphospho N-acetylglucosamine-N-acetylmannosaminuronate-N-acetamido-4,6-dideoxy-D-galactose [periplasm]
   Genes: G_MDZ5625067__46__1 [MDZ5625067.1]

8. KDO(2)-lipid IV A transport via ABC system (periplasm to extracellular)
   ATP [cytoplasm] + KDO(2)-lipid IV(A) [periplasm] + H2O [cytoplasm] -> H+ [cytoplasm] + ADP [cytoplasm] + Phosphate [cytoplasm] + KDO(2)-lipid IV(A) [extracellular]
   Genes: G_MDZ5626406__46__1 [MDZ5626406.1]

9. Arabinose modified core oligosaccharide lipid A transport via ABC system (periplasm to extracellular)
   ATP [cytoplasm] + 4-Amino-4-deoxy-L-arabinose modified core oligosaccharide lipid A [periplasm] + H2O [cytoplasm] -> H+ [cytoplasm] + ADP [cytoplasm] + Phosphate [cytoplasm] + 4-Amino-4-deoxy-L-arabinose modified core oligosaccharide lipid A [extracellular]
   Genes: G_MDZ5626406__46__1 [MDZ5626406.1]

10. Enterobacterial common antigen (x4) core oligosaccharide lipid A transport via ABC system (periplasm to extracellular)
   ATP [cytoplasm] + (enterobacterial common antigen)x4 core oligosaccharide lipid A [periplasm] + H2O [cytoplasm] -> H+ [cytoplasm] + ADP [cytoplasm] + Phosphate [cytoplasm] + (enterobacterial common antigen)x4 core oligosaccharide lipid A [extracellular]
   Genes: G_MDZ5626601__46__1 [MDZ5626601.1]

11. Core oligosaccharide lipid A diphosphate transport via ABC system (periplasm to extracellular)
   Core oligosaccharide lipid A diphosphate [periplasm] + ATP [cytoplasm] + H2O [cytoplasm] -> H+ [cytoplasm] + ADP [cytoplasm] + Phosphate [cytoplasm] + Core oligosaccharide lipid A diphosphate [extracellular]
   Genes: G_MDZ5626406__46__1 [MDZ5626406.1]

12. Sedoheptulose 7-phosphate isomerase, EC 5.3.1.28
   Sedoheptulose 7-phosphate -> D-Glycero-D-manno-heptose 7-phosphate  (cytoplasm)
   Genes: G_MDZ5625139__46__1 [MDZ5625139.1]

13. D-glycero-D-manno-heptose 7-phosphate kinase
   ATP + D-Glycero-D-manno-heptose 7-phosphate -> H+ + ADP + D-Glycero-D-manno-heptose 1,7-bisphosphate  (cytoplasm)
   Genes: G_MDZ5625705__46__1 [MDZ5625705.1]

14. D-glycero-D-manno-heptose 1,7-bisphosphate phosphatase
   H2O + D-Glycero-D-manno-heptose 1,7-bisphosphate -> Phosphate + D-Glycero-D-manno-heptose 1-phosphate  (cytoplasm)
   Genes: G_MDZ5623787__46__1 [MDZ5623787.1]

15. D-glycero-D-manno-hepose 1-phosphate adenyltransferase, EC 2.7.7.70
   H+ + ATP + D-Glycero-D-manno-heptose 1-phosphate -> Diphosphate + ADP-D-glycero-D-manno-heptose  (cytoplasm)
   Genes: G_MDZ5628766__46__1 [MDZ5628766.1] or G_MDZ5625705__46__1 [MDZ5625705.1]

16. ADP-D-glycero-D-manno-heptose epimerase, EC 5.1.3.20
   ADP-D-glycero-D-manno-heptose -> ADP-L-glycero-D-manno-heptose  (cytoplasm)
   Genes: G_MDZ5625704__46__1 [MDZ5625704.1]

17. Undecaprenyl phosphate-L-Ara4FN transferase
   Uridine 5''-diphospho-{beta}-4-deoxy-4-formamido-L-arabinose + Undecaprenyl phosphate -> Undecaprenyl phosphate-4-amino-4-formyl-L-arabinose + UDP  (cytoplasm)
   Genes: G_MDZ5624405__46__1 [MDZ5624405.1]

18. 3-deoxy -D-manno-octulosonic -acid 8-phosphate synthase, EC 2.5.1.55
   Phosphoenolpyruvate + H2O + D-Arabinose 5-phosphate -> Phosphate + 3-Deoxy-D-manno-octulosonate 8-phosphate  (cytoplasm)
   Genes: G_MDZ5624076__46__1 [MDZ5624076.1]

19. 3-deoxy-manno-octulosonate-8-phosphatase, EC 3.1.3.45
   H2O + 3-Deoxy-D-manno-octulosonate 8-phosphate -> Phosphate + 3-Deoxy-D-manno-2-octulosonate  (cytoplasm)
   Genes: G_MDZ5626409__46__1 [MDZ5626409.1]

20. 3-deoxy-manno-octulosonate cytidylyltransferase, EC 2.7.7.38
   CTP + 3-Deoxy-D-manno-2-octulosonate -> Diphosphate + CMP-3-deoxy-D-manno-octulosonate  (cytoplasm)
   Genes: G_MDZ5624163__46__1 [MDZ5624163.1]

21. 3-deoxy-D-manno-octulosonic acid transferase, EC 2.4.99.12
   CMP-3-deoxy-D-manno-octulosonate + 2,3,2'3'-Tetrakis(beta-hydroxymyristoyl)-D-glucosaminyl-1,6-beta-D-glucosamine 1,4'-bisphosphate -> H+ + CMP + KDO-lipid IV(A)  (cytoplasm)

22. 3-deoxy-D-manno-octulosonic acid transferase, EC 2.4.99.13
   CMP-3-deoxy-D-manno-octulosonate + KDO-lipid IV(A) -> H+ + CMP + KDO(2)-lipid IV(A)  (cytoplasm)

23. Endotoxin Synthesis (lauroyl transferase), EC 2.3.1.241
   Dodecanoyl-ACP (n-C12:0ACP) + KDO(2)-lipid IV(A) -> KDO(2)-lipid IV(A) with laurate + Acyl carrier protein  (cytoplasm)
   Genes: G_MDZ5625056__46__1 [MDZ5625056.1] or G_MDZ5625056__46__1 [MDZ5625056.1]

24. UDP-N-acetylglucosamine acyltransferase, EC 2.3.1.129
   UDP-N-acetyl-D-glucosamine + (R)-3-Hydroxytetradecanoyl-[acyl-carrier protein] <-> UDP-3-O-(3-hydroxytetradecanoyl)-N-acetylglucosamine + Acyl carrier protein  (cytoplasm)
   Genes: G_MDZ5627097__46__1 [MDZ5627097.1]

25. UDP-3-O-acetylglucosamine deacetylase, EC 3.5.1.108
   UDP-3-O-(3-hydroxytetradecanoyl)-N-acetylglucosamine + H2O -> Acetate + UDP-3-O-(3-hydroxytetradecanoyl)-D-glucosamine  (cytoplasm)
   Genes: G_MDZ5627381__46__1 [MDZ5627381.1]

26. UDP-3-O-(3-hydroxymyristoyl)glucosamine acyltransferase, EC 2.3.1.191
   UDP-3-O-(3-hydroxytetradecanoyl)-D-glucosamine + (R)-3-Hydroxytetradecanoyl-[acyl-carrier protein] -> H+ + UDP-2,3-bis(3-hydroxytetradecanoyl)glucosamine + Acyl carrier protein  (cytoplasm)
   Genes: G_MDZ5627099__46__1 [MDZ5627099.1]

27. UDP-sugar hydrolase, EC 3.6.1.54
   UDP-2,3-bis(3-hydroxytetradecanoyl)glucosamine + H2O -> 2 H+ + UMP + 2,3-Bis(3-hydroxytetradecanoyl)-beta-D-glucosaminyl 1-phosphate  (cytoplasm)
   Genes: G_MDZ5629384__46__1 [MDZ5629384.1]

28. Lipid A disaccaride synthase, EC 2.4.1.182
   2,3-Bis(3-hydroxytetradecanoyl)-beta-D-glucosaminyl 1-phosphate + UDP-2,3-bis(3-hydroxytetradecanoyl)glucosamine -> H+ + Lipid A Disaccharide + UDP  (cytoplasm)
   Genes: G_MDZ5627096__46__1 [MDZ5627096.1]

29. Tetraacyldisaccharide 4'kinase, EC 2.7.1.130
   ATP + Lipid A Disaccharide -> H+ + ADP + 2,3,2'3'-Tetrakis(beta-hydroxymyristoyl)-D-glucosaminyl-1,6-beta-D-glucosamine 1,4'-bisphosphate  (cytoplasm)
   Genes: G_MDZ5624160__46__1 [MDZ5624160.1]

30. Endotoxin Synthesis (myristoyl transferase), EC 2.3.1.243
   KDO(2)-lipid IV(A) with laurate + Myristoyl-ACP (n-C14:0ACP) -> KDO(2)-lipid (A) + Acyl carrier protein  (cytoplasm)
   Genes: G_MDZ5625055__46__1 [MDZ5625055.1]

31. Lipid A transport via ABC system (periplasm)
   KDO(2)-lipid (A) [cytoplasm] + ATP [cytoplasm] + H2O [cytoplasm] -> H+ [cytoplasm] + ADP [cytoplasm] + Phosphate [cytoplasm] + KDO(2)-lipid (A) [periplasm]
   Genes: G_MDZ5627451__46__1 [MDZ5627451.1]

32. Lipid A transport via ABC system (periplasm to extracellular)
   KDO(2)-lipid (A) [periplasm] + ATP [cytoplasm] + H2O [cytoplasm] -> H+ [cytoplasm] + ADP [cytoplasm] + Phosphate [cytoplasm] + KDO(2)-lipid (A) [extracellular]
   Genes: (G_MDZ5626509__46__1 [MDZ5626509.1] or G_MDZ5626509__46__1 [MDZ5626509.1]) and G_MDZ5626406__46__1 [MDZ5626406.1] and G_MDZ5626407__46__1 [MDZ5626407.1] and G_MDZ5625308__46__1 [MDZ5625308.1] and G_MDZ5629013__46__1 [MDZ5629013.1] and G_MDZ5626408__46__1 [MDZ5626408.1] and G_MDZ5623799__46__1 [MDZ5623799.1]

33. Lipid A:hexadecanoate transferase (n-C16:0) (extracellular membrane)
   H+ + KDO(2)-lipid (A) + Hexadecanoate (n-C16:0) -> Hepta-acylated KDO(2)-lipid (A) + H2O  (extracellular)
   Genes: G_MDZ5627369__46__1 [MDZ5627369.1]

34. Endotoxin Synthesis (palmitoleoyl ACP)
   Cis-hexadec-9-enoyl-[acyl-carrier protein] (n-C16:1) + KDO(2)-lipid IV(A) -> KDO(2)-lipid IV(A) with palmitoleoyl + Acyl carrier protein  (cytoplasm)
   Genes: G_MDZ5625055__46__1 [MDZ5625055.1]

35. Endotoxin Synthesis (myristoyl transferase)
   KDO(2)-lipid IV(A) with palmitoleoyl + Myristoyl-ACP (n-C14:0ACP) -> Cold adapted KDO(2)-lipid (A) + Acyl carrier protein  (cytoplasm)
   Genes: G_MDZ5625055__46__1 [MDZ5625055.1]

36. Lipid (cold) A transport via ABC system (periplasm)
   ATP [cytoplasm] + H2O [cytoplasm] + Cold adapted KDO(2)-lipid (A) [cytoplasm] -> H+ [cytoplasm] + Cold adapted KDO(2)-lipid (A) [periplasm] + ADP [cytoplasm] + Phosphate [cytoplasm]
   Genes: G_MDZ5627451__46__1 [MDZ5627451.1]

37. Cold lipid A transport via ABC system (periplasm to extracellular)
   Cold adapted KDO(2)-lipid (A) [periplasm] + ATP [cytoplasm] + H2O [cytoplasm] -> H+ [cytoplasm] + ADP [cytoplasm] + Cold adapted KDO(2)-lipid (A) [extracellular] + Phosphate [cytoplasm]
   Genes: G_MDZ5626406__46__1 [MDZ5626406.1]

38. Phosphoethanolamine lipid A transport via ABC system (periplasm to extracellular)
   ATP [cytoplasm] + Phosphoethanolamine KDO(2)-lipid (A) [periplasm] + H2O [cytoplasm] -> H+ [cytoplasm] + ADP [cytoplasm] + Phosphate [cytoplasm] + Phosphoethanolamine KDO(2)-lipid (A) [extracellular]
   Genes: G_MDZ5626221__46__1 [MDZ5626221.1]

39. O16 antigen (x4) core oligosaccharide lipid A transport via ABC system (periplasm to extracellular)
   ATP [cytoplasm] + H2O [cytoplasm] + (O16 antigen)x4 core oligosaccharide lipid A [periplasm] -> H+ [cytoplasm] + (O16 antigen)x4 core oligosaccharide lipid A [extracellular] + ADP [cytoplasm] + Phosphate [cytoplasm]
   Genes: (G_MDZ5626509__46__1 [MDZ5626509.1] or G_MDZ5626509__46__1 [MDZ5626509.1]) and G_MDZ5626406__46__1 [MDZ5626406.1] and G_MDZ5626407__46__1 [MDZ5626407.1] and G_MDZ5625308__46__1 [MDZ5625308.1] and G_MDZ5629013__46__1 [MDZ5629013.1] and G_MDZ5626408__46__1 [MDZ5626408.1] and G_MDZ5623799__46__1 [MDZ5623799.1]

Subsystem: Lipopolysaccharide Biosynthesis / Recycling